A KEGG organism pathway
Organism: Acinetobacter sp. C32I
The steps and any description are KEGG's general ones. This genome's genes are matched to them by orthology.
Only part of this genome's gene assignments is listed here.

Reactions
* L-Glutamate <=> Ammonia. L-Glutamate + NADP+ + H2O <=> 2-Oxoglutarate + Ammonia + NADPH + H+ (R00248, EC 1.4.1.13, 1.4.1.4). Catalysed by glutamate dehydrogenase (NADP+): gdhA (NDN13_19675); glutamate synthase (NADPH) large chain: gltB (NDN13_12920).
* L-Glutamine => L-Glutamate. 2 L-Glutamate + NADP+ <=> L-Glutamine + 2-Oxoglutarate + NADPH + H+ (R00114, EC 1.4.1.13). Catalysed by glutamate synthase (NADPH) large chain: gltB.

The pathway described above: Nitrogen metabolism - Acinetobacter sp. C32I
KEGG pathway accx00910
Class: Metabolism > Energy metabolism

The biological process of the nitrogen cycle is a complex interplay among different microorganisms catalyzing different reactions, where nitrogen is found in various oxidation states ranging from +5 in nitrate to -3 in ammonia. The core nitrogen cycle involves four reduction pathways and two oxidation pathways. Nitrogen fixation is the process of reducing atmospheric molecular nitrogen to ammonia, a biologically useful reduced form incorporated into amino acids and other vital compounds. The ability of fixing atmospheric nitrogen by the nitrogenase enzyme complex is present in restricted prokaryotes (diazotrophs). The other reduction pathways are assimilatory nitrate reduction and dissimilatory nitrate reduction both for conversion to ammonia, and denitrification. Denitrification is a respiration in which nitrate or nitrite is reduced as a terminal electron acceptor under low oxygen or anoxic conditions, producing gaseous nitrogen compounds (N2, NO and N2O) to the atmosphere. The two oxidation pathways are nitrification and anaerobic ammonium oxidation (anammox). Nitrification is the oxidation of ammonia (NH3) with oxygen into nitrite followed by the oxidation of nitrite into nitrate. The first step is performed by ammonia-oxidizing microorganisms (e.g., Nitrosomonas and Nitrosococcus) and the second step by nitrite-oxidizing microorganisms (e.g., Nitrobacter). Anammox is a biochemical process of oxidizing ammonium (NH4+) into dinitrogen gas (N2) using nitrite as an electron acceptor. It occurs in the anammoxosome, a membrane bound compartment inside the cytoplasm, of anammox bacteria (e.g., Planctomycetes).
